A KEGG organism pathway
Organism: Bacillus sp. BS34A (Prokaryotes > Bacteria > Bacilli > Bacillus)
Projected from a reference pathway through KEGG orthologs, so not all of it need apply to this organism.

[Reaction sequence 1 (genes listed for only part of it)]
Step 1: CO2 + D-Ribulose 1,5-bisphosphate => 3-Phospho-D-glycerate. Reaction R00024. No gene is listed for this step.
Step 2: 3-Phospho-D-glycerate => 3-Phospho-D-glyceroyl phosphate. ATP + 3-Phospho-D-glycerate <=> ADP + 3-Phospho-D-glyceroyl phosphate (R01512, EC 2.7.2.3). Catalysed by phosphoglycerate kinase: pgk (BS34A_37000).
Step 3: 3-Phospho-D-glyceroyl phosphate => D-Glyceraldehyde 3-phosphate. D-Glyceraldehyde 3-phosphate + Orthophosphate + NAD+ <=> 3-Phospho-D-glyceroyl phosphate + NADH + H+ (R01061, EC 1.2.1.12, 1.2.1.59). Catalysed by glyceraldehyde 3-phosphate dehydrogenase (phosphorylating): gapA (BS34A_37010); glyceraldehyde-3-phosphate dehydrogenase (NAD(P)+) (phosphorylating): gapB (BS34A_31650). Alternatively: D-Glyceraldehyde 3-phosphate + Orthophosphate + NADP+ <=> 3-Phospho-D-glyceroyl phosphate + NADPH + H+ (R01063, EC 1.2.1.59). Catalysed by glyceraldehyde-3-phosphate dehydrogenase (NAD(P)+) (phosphorylating): gapB.
Step 4: D-Glyceraldehyde 3-phosphate <=> Glycerone phosphate (R01015, EC 5.3.1.1). Catalysed by triosephosphate isomerase (TIM): tpiA (BS34A_36990).
Step 5: D-Glyceraldehyde 3-phosphate + Glycerone phosphate => D-Fructose 1,6-bisphosphate. D-Fructose 1,6-bisphosphate <=> Glycerone phosphate + D-Glyceraldehyde 3-phosphate (R01068, EC 4.1.2.13). Catalysed by fructose-bisphosphate aldolase, class II: fbaA (BS34A_40270).
Step 6: D-Fructose 1,6-bisphosphate => D-Fructose 6-phosphate. D-Fructose 1,6-bisphosphate + H2O <=> D-Fructose 6-phosphate + Orthophosphate (R00762, EC 3.1.3.11). Catalysed by fructose-1,6-bisphosphatase II: glpX (BS34A_40240); fructose-1,6-bisphosphatase III: fbp (BS34A_43470).
Step 7: D-Fructose 6-phosphate + D-Glyceraldehyde 3-phosphate <=> D-Erythrose 4-phosphate + D-Xylulose 5-phosphate (R01067, EC 2.2.1.1). Catalysed by transketolase: tkt (BS34A_19830).
Step 8: D-Erythrose 4-phosphate + Glycerone phosphate => Sedoheptulose 1,7-bisphosphate. Sedoheptulose 1,7-bisphosphate <=> Glycerone phosphate + D-Erythrose 4-phosphate (R01829, EC 4.1.2.13). Catalysed by fructose-bisphosphate aldolase, class II: fbaA.
Step 9: From the product of step 7: D-Erythrose 4-phosphate + D-Fructose 6-phosphate => Sedoheptulose 7-phosphate + D-Glyceraldehyde 3-phosphate. Sedoheptulose 7-phosphate + D-Glyceraldehyde 3-phosphate <=> D-Erythrose 4-phosphate + D-Fructose 6-phosphate (R08575, EC 2.2.1.2). Catalysed by transaldolase: ywjH (BS34A_40260).
Step 10: From the product of step 8: Sedoheptulose 1,7-bisphosphate => Sedoheptulose 7-phosphate. Reaction R01845. No gene is listed for this step.
Step 11: Sedoheptulose 7-phosphate + D-Glyceraldehyde 3-phosphate <=> D-Ribose 5-phosphate + D-Xylulose 5-phosphate (R01641, EC 2.2.1.1). Catalysed by transketolase: tkt.
Step 12: D-Ribose 5-phosphate <=> D-Ribulose 5-phosphate (R01056, EC 5.3.1.6). Catalysed by ribose 5-phosphate isomerase B: ywlF (BS34A_40070).
Step 13: From the product of step 11: D-Xylulose 5-phosphate => D-Ribulose 5-phosphate. D-Ribulose 5-phosphate <=> D-Xylulose 5-phosphate (R01529, EC 5.1.3.1). Catalysed by ribulose-phosphate 3-epimerase: rpe (BS34A_17480).
Step 14: D-Ribulose 5-phosphate => D-Ribulose 1,5-bisphosphate. Reaction R01523. No gene is listed for this step.

[Further reactions]
- Oxaloacetate => (S)-Malate. (S)-Malate + NAD+ <=> Oxaloacetate + NADH + H+ (R00342, EC 1.1.1.37). Catalysed by malate dehydrogenase: mdh (BS34A_31750).
- Oxaloacetate => Phosphoenolpyruvate. ATP + Oxaloacetate <=> ADP + Phosphoenolpyruvate + CO2 (R00341, EC 4.1.1.49). Catalysed by phosphoenolpyruvate carboxykinase (ATP): pckA (BS34A_33230).

This pathway is Carbon fixation in photosynthetic organisms - Bacillus sp. BS34A.
KEGG pathway bacl00710
Class: Metabolism > Energy metabolism
